Gut microbiome atlas model msp_0105: Lysine degradation
Organism: Ruminococcus sp. CAG:177 (metagenomic species pangenome msp_0105)
5 reactions.
The model file names no subsystems; reactions are grouped by the subsystem or pathway that their identifiers have in BiGG, VMH, KEGG or MetaCyc, so a group may be only a fragment of its pathway.

1. L-Lysine carboxy-lyase (rxn00322), EC 4.1.1.18
   L-Lysine + H+ => CO2 + Cadaverine  (cytosol)

2. 4-Trimethylammoniobutanal:NAD+ 1-oxidoreductase (rxn02350), EC 1.2.1.3, 1.2.1.47
   H2O + NAD + 4-Trimethylammoniobutanal => NADH + 2 H+ + gamma-butyrobetaine  (cytosol)

3. 5,10-Methylenetetrahydrofolate:glycine hydroxymethyltransferase (rxn02351), EC 2.1.2.1, 4.1.2.-
   Glycine + 4-Trimethylammoniobutanal <=> 3-Hydroxy-N6,N6,N6-trimethyl-L-lysine  (cytosol)

4. N6-Acetyl-L-lysine:2-oxoglutarate aminotransferase (rxn02830), EC 2.6.1.39, 2.6.1.65, 2.6.1.-
   2-Oxoglutarate + N6-Acetyl-L-lysine <=> L-Glutamate + 2-Oxo-6-acetamidocaproate  (cytosol)

5. D-Lysine:2-oxocarboxylate aminotransferase (rxn11968), EC 2.6.1.21
   D-Lysine + 2-Oxo acid <=> H+ + 2-Oxo-6-aminocaproate + D-Amino acid  (cytosol)